# Xylene degradation - Brucella canis SVA13
KEGG pathway bcas00622
Organism: Brucella canis SVA13 (Prokaryotes > Bacteria > Alphaproteobacteria > Brucella)
Derived from the reference map by orthology, which does not show that the pathway is active here.
Class: Metabolism > Xenobiotics biodegradation and metabolism

Reactions
* 4-Methylcatechol => 2-Hydroxy-5-methyl-cis,cis-muconic semialdehyde. 4-Methylcatechol + Oxygen <=> 2-Hydroxy-5-methyl-cis,cis-muconic semialdehyde (R05295, EC 1.13.11.2). Catalysed by catechol 2,3-dioxygenase: DA85_04030.
* 2,3-Dihydroxytoluene => 2-Hydroxy-6-keto-2,4-heptadienoate. 2,3-Dihydroxytoluene + Oxygen <=> 2-Hydroxy-6-keto-2,4-heptadienoate (R04089, EC 1.13.11.2). Catalysed by catechol 2,3-dioxygenase: DA85_04030.
